# Biosynthesis of secondary metabolites - Deinococcus actinosclerus (part 1 of 2)
KEGG pathway dab01110
Organism: Deinococcus actinosclerus (Prokaryotes > Bacteria > Deinococcota > Deinococcus)
Projected from a reference pathway through KEGG orthologs, so not all of it need apply to this organism.
Class: Pathway map

[C5 isoprenoid biosynthesis, non-mevalonate pathway (module M00096, complete in this genome)]
(1) D-Glyceraldehyde 3-phosphate + Pyruvate <=> 1-Deoxy-D-xylulose 5-phosphate. Pyruvate + D-Glyceraldehyde 3-phosphate <=> 1-Deoxy-D-xylulose 5-phosphate + CO2 (R05636, EC 2.2.1.7). Catalysed by 1-deoxy-D-xylulose-5-phosphate synthase: AUC44_04955.
(2) 1-Deoxy-D-xylulose 5-phosphate <=> 2-C-Methyl-D-erythritol 4-phosphate. 2-C-Methyl-D-erythritol 4-phosphate + NADP+ <=> 1-Deoxy-D-xylulose 5-phosphate + NADPH + H+ (R05688, EC 1.1.1.267). Catalysed by 1-deoxy-D-xylulose-5-phosphate reductoisomerase: AUC44_09560.
(3) 2-C-Methyl-D-erythritol 4-phosphate <=> 4-(Cytidine 5'-diphospho)-2-C-methyl-D-erythritol. 2-C-Methyl-D-erythritol 4-phosphate + CTP <=> 4-(Cytidine 5'-diphospho)-2-C-methyl-D-erythritol + Diphosphate (R05633, EC 2.7.7.60). Catalysed by 2-C-methyl-D-erythritol 4-phosphate cytidylyltransferase: AUC44_15565.
(4) 4-(Cytidine 5'-diphospho)-2-C-methyl-D-erythritol <=> 2-Phospho-4-(cytidine 5'-diphospho)-2-C-methyl-D-erythritol. 4-(Cytidine 5'-diphospho)-2-C-methyl-D-erythritol + ATP <=> 2-Phospho-4-(cytidine 5'-diphospho)-2-C-methyl-D-erythritol + ADP (R05634, EC 2.7.1.148). Catalysed by 4-diphosphocytidyl-2-C-methyl-D-erythritol kinase: AUC44_15570.
(5) 2-Phospho-4-(cytidine 5'-diphospho)-2-C-methyl-D-erythritol <=> 2-C-Methyl-D-erythritol 2,4-cyclodiphosphate. 2-Phospho-4-(cytidine 5'-diphospho)-2-C-methyl-D-erythritol <=> 2-C-Methyl-D-erythritol 2,4-cyclodiphosphate + CMP (R05637, EC 4.6.1.12). Catalysed by 2-C-methyl-D-erythritol 2,4-cyclodiphosphate synthase: AUC44_03085.
(6) 2-C-Methyl-D-erythritol 2,4-cyclodiphosphate <=> 1-Hydroxy-2-methyl-2-butenyl 4-diphosphate. 2-C-Methyl-D-erythritol 2,4-cyclodiphosphate + 2 Reduced ferredoxin <=> 1-Hydroxy-2-methyl-2-butenyl 4-diphosphate + H2O + 2 Oxidized ferredoxin (R08689, EC 1.17.7.1). Catalysed by (E)-4-hydroxy-3-methylbut-2-enyl-diphosphate synthase: ispG (AUC44_08770). Alternatively: 1-Hydroxy-2-methyl-2-butenyl 4-diphosphate + H2O + Oxidized flavodoxin <=> 2-C-Methyl-D-erythritol 2,4-cyclodiphosphate + Reduced flavodoxin (R10859, EC 1.17.7.3). Catalysed by (E)-4-hydroxy-3-methylbut-2-enyl-diphosphate synthase: ispG.
(7) 1-Hydroxy-2-methyl-2-butenyl 4-diphosphate <=> Isopentenyl diphosphate. 1-Hydroxy-2-methyl-2-butenyl 4-diphosphate + 2 Reduced ferredoxin + 2 H+ <=> Isopentenyl diphosphate + 2 Oxidized ferredoxin + H2O (R05884, EC 1.17.7.4). Catalysed by 4-hydroxy-3-methylbut-2-en-1-yl diphosphate reductase: AUC44_08510.
(8) Isopentenyl diphosphate <=> Dimethylallyl diphosphate (R01123, EC 5.3.3.2). Catalysed by isopentenyl-diphosphate Delta-isomerase: AUC44_04875.

[Shikimate pathway, phosphoenolpyruvate + erythrose-4P => chorismate (module M00022, complete in this genome)]
(1) Phosphoenolpyruvate + D-Erythrose 4-phosphate <=> 2-Dehydro-3-deoxy-D-arabino-heptonate 7-phosphate. Phosphoenolpyruvate + D-Erythrose 4-phosphate + H2O <=> 2-Dehydro-3-deoxy-D-arabino-heptonate 7-phosphate + Orthophosphate (R01826, EC 2.5.1.54). Catalysed by 3-deoxy-7-phosphoheptulonate synthase: AUC44_10255; 3-deoxy-7-phosphoheptulonate synthase / chorismate mutase: AUC44_04185.
(2) 2-Dehydro-3-deoxy-D-arabino-heptonate 7-phosphate <=> 3-Dehydroquinate. 2-Dehydro-3-deoxy-D-arabino-heptonate 7-phosphate <=> 3-Dehydroquinate + Orthophosphate (R03083, EC 4.2.3.4). Catalysed by 3-dehydroquinate synthase: aroB (AUC44_11655).
(3) 3-Dehydroquinate <=> 3-Dehydroshikimate. 3-Dehydroquinate <=> 3-Dehydroshikimate + H2O (R03084, EC 4.2.1.10). Catalysed by 3-dehydroquinate dehydratase II: AUC44_11660.
(4) 3-Dehydroshikimate <=> Shikimate. Shikimate + NADP+ <=> 3-Dehydroshikimate + NADPH + H+ (R02413, EC 1.1.1.25). Catalysed by shikimate dehydrogenase: AUC44_11450.
(5) Shikimate <=> Shikimate 3-phosphate. ATP + Shikimate <=> ADP + Shikimate 3-phosphate (R02412, EC 2.7.1.71). Catalysed by shikimate kinase: AUC44_11650.
(6) Shikimate 3-phosphate <=> 5-O-(1-Carboxyvinyl)-3-phosphoshikimate. Phosphoenolpyruvate + Shikimate 3-phosphate <=> Orthophosphate + 5-O-(1-Carboxyvinyl)-3-phosphoshikimate (R03460, EC 2.5.1.19). Catalysed by 3-phosphoshikimate 1-carboxyvinyltransferase: AUC44_03710.
(7) 5-O-(1-Carboxyvinyl)-3-phosphoshikimate <=> Chorismate. 5-O-(1-Carboxyvinyl)-3-phosphoshikimate <=> Chorismate + Orthophosphate (R01714, EC 4.2.3.5). Catalysed by chorismate synthase: AUC44_11645.

[Tryptophan biosynthesis, chorismate => tryptophan (module M00023, complete in this genome)]
(1) Chorismate <=> Anthranilate. Chorismate + Ammonia <=> Anthranilate + Pyruvate + H2O (R00985, EC 4.1.3.27). Catalysed by anthranilate synthase component I: AUC44_11690; anthranilate synthase component II: AUC44_11685. Alternatively: Chorismate + L-Glutamine <=> Anthranilate + Pyruvate + L-Glutamate (R00986, EC 4.1.3.27). Catalysed by anthranilate synthase component I: AUC44_11690; anthranilate synthase component II: AUC44_11685.
(2) Anthranilate <=> N-(5-Phospho-D-ribosyl)anthranilate. N-(5-Phospho-D-ribosyl)anthranilate + Diphosphate <=> Anthranilate + 5-Phospho-alpha-D-ribose 1-diphosphate (R01073, EC 2.4.2.18). Catalysed by anthranilate phosphoribosyltransferase: AUC44_11680.
(3) N-(5-Phospho-D-ribosyl)anthranilate <=> 1-(2-Carboxyphenylamino)-1-deoxy-D-ribulose 5-phosphate (R03509, EC 5.3.1.24). Catalysed by phosphoribosylanthranilate isomerase: AUC44_15765.
(4) 1-(2-Carboxyphenylamino)-1-deoxy-D-ribulose 5-phosphate <=> Indoleglycerol phosphate. 1-(2-Carboxyphenylamino)-1-deoxy-D-ribulose 5-phosphate <=> Indoleglycerol phosphate + CO2 + H2O (R03508, EC 4.1.1.48). Catalysed by indole-3-glycerol phosphate synthase: AUC44_06665.
(5) Indoleglycerol phosphate <=> L-Tryptophan. L-Serine + Indoleglycerol phosphate <=> L-Tryptophan + D-Glyceraldehyde 3-phosphate + H2O (R02722, EC 4.2.1.20). Catalysed by tryptophan synthase alpha chain: AUC44_07970; tryptophan synthase beta chain: AUC44_07975.

[Threonine biosynthesis, aspartate => homoserine => threonine (module M00018, complete in this genome)]
(1) L-Aspartate <=> 4-Phospho-L-aspartate. ATP + L-Aspartate <=> ADP + 4-Phospho-L-aspartate (R00480, EC 2.7.2.4). Catalysed by aspartate kinase: AUC44_07815.
(2) 4-Phospho-L-aspartate <=> L-Aspartate 4-semialdehyde. L-Aspartate 4-semialdehyde + Orthophosphate + NADP+ <=> 4-Phospho-L-aspartate + NADPH + H+ (R02291, EC 1.2.1.11). Catalysed by aspartate-semialdehyde dehydrogenase: AUC44_11840.
(3) L-Aspartate 4-semialdehyde <=> L-Homoserine. L-Homoserine + NAD+ <=> L-Aspartate 4-semialdehyde + NADH + H+ (R01773, EC 1.1.1.3). Catalysed by homoserine dehydrogenase: AUC44_04095. Alternatively: L-Homoserine + NADP+ <=> L-Aspartate 4-semialdehyde + NADPH + H+ (R01775, EC 1.1.1.3). Catalysed by homoserine dehydrogenase: AUC44_04095.
(4) L-Homoserine <=> O-Phospho-L-homoserine. ATP + L-Homoserine <=> ADP + O-Phospho-L-homoserine (R01771, EC 2.7.1.39). Catalysed by homoserine kinase: AUC44_00370.
(5) O-Phospho-L-homoserine <=> L-Threonine. O-Phospho-L-homoserine + H2O <=> L-Threonine + Orthophosphate (R01466, EC 4.2.3.1). Catalysed by threonine synthase: AUC44_00260.

[Lycopene biosynthesis, geranylgeranyl-PP => lycopene (module M00097, complete in this genome)]
(1) Geranylgeranyl diphosphate <=> Prephytoene diphosphate. 2 Geranylgeranyl diphosphate <=> Diphosphate + Prephytoene diphosphate (R02065, EC 2.5.1.32). Catalysed by 15-cis-phytoene synthase: AUC44_10155.
(2) Prephytoene diphosphate <=> 15-cis-Phytoene. Prephytoene diphosphate <=> Diphosphate + 15-cis-Phytoene (R04218, EC 2.5.1.32). Catalysed by 15-cis-phytoene synthase: AUC44_10155.
(3) 15-cis-Phytoene <=> 15,9'-dicis-Phytofluene. Reaction R09653. No gene is listed for this step.
(4) 15,9'-dicis-Phytofluene <=> 9,15,9'-tricis-zeta-Carotene. Reaction R09654. No gene is listed for this step.
(5) 9,15,9'-tricis-zeta-Carotene <=> 9,9'-dicis-zeta-Carotene. Reaction R09655. No gene is listed for this step.
(6) 9,9'-dicis-zeta-Carotene <=> 7,9,9'-tricis-Neurosporene. Reaction R09656. No gene is listed for this step.
(7) 7,9,9'-tricis-Neurosporene <=> 7,9,7',9'-tetracis-Lycopene. Reaction R09658. No gene is listed for this step.
(8) 7,9,7',9'-tetracis-Lycopene <=> Lycopene. Reaction R07512. No gene is listed for this step.
(9) From the product of step 2: 15-cis-Phytoene <=> all-trans-Phytofluene. 15-cis-Phytoene + Acceptor <=> all-trans-Phytofluene + Reduced acceptor (R09692, EC 1.3.99.28, 1.3.99.29, 1.3.99.31). Catalysed by phytoene desaturase: AUC44_10160.
(10) all-trans-Phytofluene <=> all-trans-zeta-Carotene. all-trans-Phytofluene + Acceptor <=> all-trans-zeta-Carotene + Reduced acceptor (R04787, EC 1.3.99.28, 1.3.99.29, 1.3.99.31). Catalysed by phytoene desaturase: AUC44_10160.
(11) all-trans-zeta-Carotene <=> all-trans-Neurosporene. all-trans-zeta-Carotene + Reduced acceptor + Oxygen <=> all-trans-Neurosporene + 2 H2O + Acceptor (R04798, EC 1.3.99.26, 1.3.99.28, 1.3.99.31). Catalysed by phytoene desaturase: AUC44_10160.
(12) all-trans-Neurosporene <=> Lycopene. all-trans-Neurosporene + Reduced acceptor + Oxygen <=> Lycopene + Acceptor + 2 H2O (R04800, EC 1.3.99.26, 1.3.99.31). Catalysed by phytoene desaturase: AUC44_10160.

[Trehalose biosynthesis, D-glucose-1P => trehalose (module M00565, complete in this genome)]
(1) D-Glucose 1-phosphate <=> ADP-glucose. ATP + D-Glucose 1-phosphate <=> Diphosphate + ADP-glucose (R00948, EC 2.7.7.27). Catalysed by glucose-1-phosphate adenylyltransferase: glgC (AUC44_07305), AUC44_11885.
(2) ADP-glucose <=> Amylose. ADP-glucose + Amylose <=> ADP + Amylose (R02421, EC 2.4.1.21). Catalysed by starch synthase: AUC44_10830.
(3) Amylose <=> Starch (R02110, EC 2.4.1.18). Catalysed by 1,4-alpha-glucan branching enzyme: AUC44_11390.
(4) Starch <=> Maltodextrin. Starch + n H2O <=> (n+1) Maltodextrin (R11261, EC 3.2.1.68). Catalysed by isoamylase: AUC44_02790.
(5) Maltodextrin <=> 1-alpha-D-[(1->4)-alpha-D-Glucosyl](n-1)-alpha-D-glucopyranoside (R01824, EC 5.4.99.15). Catalysed by (1->4)-alpha-D-glucan 1-alpha-D-glucosylmutase: AUC44_11745.
(6) 1-alpha-D-[(1->4)-alpha-D-Glucosyl](n-1)-alpha-D-glucopyranoside <=> alpha,alpha-Trehalose. 1-alpha-D-[(1->4)-alpha-D-Glucosyl](n-1)-alpha-D-glucopyranoside + H2O <=> alpha,alpha-Trehalose + Maltodextrin (R11256, EC 3.2.1.141). Catalysed by maltooligosyltrehalose trehalohydrolase: AUC44_11740.

[C10-C20 isoprenoid biosynthesis, bacteria (module M00364, complete in this genome)]
(1) Dimethylallyl diphosphate + Isopentenyl diphosphate <=> Geranyl diphosphate. Dimethylallyl diphosphate + Isopentenyl diphosphate <=> Diphosphate + Geranyl diphosphate (R01658, EC 2.5.1.1). Catalysed by geranylgeranyl diphosphate synthase, type II: AUC44_09780.
(2) Geranyl diphosphate + Isopentenyl diphosphate <=> trans,trans-Farnesyl diphosphate. Geranyl diphosphate + Isopentenyl diphosphate <=> Diphosphate + trans,trans-Farnesyl diphosphate (R02003, EC 2.5.1.10). Catalysed by geranylgeranyl diphosphate synthase, type II: AUC44_09780.
(3) trans,trans-Farnesyl diphosphate + Isopentenyl diphosphate <=> Geranylgeranyl diphosphate. trans,trans-Farnesyl diphosphate + Isopentenyl diphosphate <=> Diphosphate + Geranylgeranyl diphosphate (R02061, EC 2.5.1.29). Catalysed by geranylgeranyl diphosphate synthase, type II: AUC44_09780.

[Histidine biosynthesis, PRPP => histidine (module M00026, partly present)]
(1) 5-Phospho-alpha-D-ribose 1-diphosphate <=> 1-(5-Phospho-D-ribosyl)-ATP. 1-(5-Phospho-D-ribosyl)-ATP + Diphosphate <=> ATP + 5-Phospho-alpha-D-ribose 1-diphosphate (R01071, EC 2.4.2.17). Catalysed by ATP phosphoribosyltransferase: AUC44_10770; ATP phosphoribosyltransferase regulatory subunit: AUC44_10765.
(2) 1-(5-Phospho-D-ribosyl)-ATP <=> Phosphoribosyl-AMP. 1-(5-Phospho-D-ribosyl)-ATP + H2O <=> Phosphoribosyl-AMP + Diphosphate (R04035, EC 3.6.1.31). Catalysed by phosphoribosyl-AMP cyclohydrolase / phosphoribosyl-ATP pyrophosphohydrolase: AUC44_12015.
(3) Phosphoribosyl-AMP <=> 5-(5-Phospho-D-ribosylaminoformimino)-1-(5-phosphoribosyl)-imidazole-4-carboxamide. Phosphoribosyl-AMP + H2O <=> 5-(5-Phospho-D-ribosylaminoformimino)-1-(5-phosphoribosyl)-imidazole-4-carboxamide (R04037, EC 3.5.4.19). Catalysed by phosphoribosyl-AMP cyclohydrolase / phosphoribosyl-ATP pyrophosphohydrolase: AUC44_12015.
(4) 5-(5-Phospho-D-ribosylaminoformimino)-1-(5-phosphoribosyl)-imidazole-4-carboxamide <=> N-(5'-Phospho-D-1'-ribulosylformimino)-5-amino-1-(5''-phospho-D-ribosyl)-4-imidazolecarboxamide. Reaction R04640. No gene is listed for this step.
(5) N-(5'-Phospho-D-1'-ribulosylformimino)-5-amino-1-(5''-phospho-D-ribosyl)-4-imidazolecarboxamide <=> D-erythro-1-(Imidazol-4-yl)glycerol 3-phosphate. N-(5'-Phospho-D-1'-ribulosylformimino)-5-amino-1-(5''-phospho-D-ribosyl)-4-imidazolecarboxamide + L-Glutamine <=> D-erythro-1-(Imidazol-4-yl)glycerol 3-phosphate + 1-(5'-Phosphoribosyl)-5-amino-4-imidazolecarboxamide + L-Glutamate (R04558, EC 4.3.2.10). Catalysed by imidazole glycerol-phosphate synthase subunit HisF: AUC44_12010; imidazole glycerol-phosphate synthase subunit HisH: AUC44_04820.
(6) D-erythro-1-(Imidazol-4-yl)glycerol 3-phosphate <=> 3-(Imidazol-4-yl)-2-oxopropyl phosphate. D-erythro-1-(Imidazol-4-yl)glycerol 3-phosphate <=> 3-(Imidazol-4-yl)-2-oxopropyl phosphate + H2O (R03457, EC 4.2.1.19). Catalysed by imidazoleglycerol-phosphate dehydratase: AUC44_04815.
(7) 3-(Imidazol-4-yl)-2-oxopropyl phosphate <=> L-Histidinol phosphate. L-Histidinol phosphate + 2-Oxoglutarate <=> 3-(Imidazol-4-yl)-2-oxopropyl phosphate + L-Glutamate (R03243, EC 2.6.1.9). Catalysed by histidinol-phosphate aminotransferase: AUC44_03505.
(8) L-Histidinol phosphate <=> L-Histidinol. L-Histidinol phosphate + H2O <=> L-Histidinol + Orthophosphate (R03013, EC 3.1.3.15). Catalysed by histidinol-phosphatase (PHP family): AUC44_11510.
(9) L-Histidinol <=> L-Histidinal. L-Histidinol + NAD+ <=> L-Histidinal + NADH + H+ (R03012, EC 1.1.1.23). Catalysed by histidinol dehydrogenase: AUC44_13555.
(10) L-Histidinal <=> L-Histidine. L-Histidinal + H2O + NAD+ <=> L-Histidine + NADH + H+ (R01163, EC 1.1.1.23). Catalysed by histidinol dehydrogenase: AUC44_13555.

[Heme biosynthesis, plants and bacteria, glutamate => heme (module M00121, partly present)]
(1) L-Glutamate <=> L-Glutamyl-tRNA(Glu). tRNA(Glu) + L-Glutamate + ATP <=> L-Glutamyl-tRNA(Glu) + Diphosphate + AMP (R05578, EC 6.1.1.17). Catalysed by glutamyl-tRNA synthetase: AUC44_07980, AUC44_12815.
(2) L-Glutamyl-tRNA(Glu) <=> (S)-4-Amino-5-oxopentanoate. L-Glutamyl-tRNA(Glu) + NADPH + H+ <=> (S)-4-Amino-5-oxopentanoate + tRNA(Glu) + NADP+ (R04109, EC 1.2.1.70). Catalysed by glutamyl-tRNA reductase: AUC44_03270.
(3) (S)-4-Amino-5-oxopentanoate <=> 5-Aminolevulinate. 5-Aminolevulinate <=> (S)-4-Amino-5-oxopentanoate (R02272, EC 5.4.3.8). Catalysed by glutamate-1-semialdehyde 2,1-aminomutase: AUC44_04945.
(4) 5-Aminolevulinate <=> Porphobilinogen. 2 5-Aminolevulinate <=> Porphobilinogen + 2 H2O (R00036, EC 4.2.1.24). Catalysed by porphobilinogen synthase: AUC44_05765.
(5) Porphobilinogen <=> Hydroxymethylbilane. 4 Porphobilinogen + H2O <=> Hydroxymethylbilane + 4 Ammonia (R00084, EC 2.5.1.61). Catalysed by hydroxymethylbilane synthase: AUC44_14855.
(6) Hydroxymethylbilane <=> Uroporphyrinogen III. Hydroxymethylbilane <=> Uroporphyrinogen III + H2O (R03165, EC 4.2.1.75). Catalysed by uroporphyrinogen III methyltransferase / synthase: AUC44_03260.
(7) Uroporphyrinogen III <=> Coproporphyrinogen III. Uroporphyrinogen III <=> Coproporphyrinogen III + 4 CO2 (R03197, EC 4.1.1.37). Catalysed by uroporphyrinogen decarboxylase: AUC44_08980.
(8) Coproporphyrinogen III <=> Protoporphyrinogen IX. Reaction R03220 or R06895. No gene is listed for this step.
(9) Protoporphyrinogen IX <=> Protoporphyrin. Protoporphyrinogen IX + 3 Oxygen <=> Protoporphyrin + 3 Hydrogen peroxide (R03222, EC 1.3.3.4). Catalysed by protoporphyrinogen/coproporphyrinogen III oxidase: AUC44_08990.
(10) Protoporphyrin <=> Heme. Protoporphyrin + Fe2+ <=> Heme + 2 H+ (R00310, EC 4.98.1.1). Catalysed by protoporphyrin/coproporphyrin ferrochelatase: AUC44_08985.

[Valine/isoleucine biosynthesis, pyruvate => valine / 2-oxobutanoate => isoleucine (module M00019, partly present)]
(1) Pyruvate <=> (S)-2-Acetolactate. (S)-2-Acetolactate + CO2 <=> 2 Pyruvate (R00226, EC 2.2.1.6). Catalysed by acetolactate synthase I/II/III large subunit: AUC44_08565; acetolactate synthase I/III small subunit: AUC44_08560.
(2) (S)-2-Acetolactate <=> 3-Hydroxy-3-methyl-2-oxobutanoic acid (R05071, EC 1.1.1.86). Catalysed by ketol-acid reductoisomerase: AUC44_08555.
(3) 3-Hydroxy-3-methyl-2-oxobutanoic acid <=> (R)-2,3-Dihydroxy-3-methylbutanoate. (R)-2,3-Dihydroxy-3-methylbutanoate + NADP+ <=> 3-Hydroxy-3-methyl-2-oxobutanoic acid + NADPH + H+ (R04440, EC 1.1.1.86). Catalysed by ketol-acid reductoisomerase: AUC44_08555.
* Alternative to steps 2-3: (S)-2-Acetolactate => (R)-2,3-Dihydroxy-3-methylbutanoate. (R)-2,3-Dihydroxy-3-methylbutanoate + NADP+ <=> (S)-2-Acetolactate + NADPH + H+ (R04439, EC 1.1.1.86). Catalysed by ketol-acid reductoisomerase: AUC44_08555.
(4) (R)-2,3-Dihydroxy-3-methylbutanoate <=> 3-Methyl-2-oxobutanoic acid. Reaction R04441. No gene is listed for this step.
(5) 3-Methyl-2-oxobutanoic acid <=> L-Valine. L-Valine + 2-Oxoglutarate <=> 3-Methyl-2-oxobutanoic acid + L-Glutamate (R01214, EC 2.6.1.42). Catalysed by branched-chain amino acid aminotransferase: AUC44_11405.
(6) New starting compound: 2-Oxobutanoate <=> (S)-2-Aceto-2-hydroxybutanoate. Pyruvate + 2-Oxobutanoate <=> (S)-2-Aceto-2-hydroxybutanoate + CO2 (R08648, EC 2.2.1.6). Catalysed by acetolactate synthase I/II/III large subunit: AUC44_08565; acetolactate synthase I/III small subunit: AUC44_08560.
(7) (S)-2-Aceto-2-hydroxybutanoate <=> (R)-3-Hydroxy-3-methyl-2-oxopentanoate (R05069, EC 1.1.1.86). Catalysed by ketol-acid reductoisomerase: AUC44_08555.
(8) (R)-3-Hydroxy-3-methyl-2-oxopentanoate <=> (R)-2,3-Dihydroxy-3-methylpentanoate. (R)-2,3-Dihydroxy-3-methylpentanoate + NADP+ <=> (R)-3-Hydroxy-3-methyl-2-oxopentanoate + NADPH + H+ (R05068, EC 1.1.1.86). Catalysed by ketol-acid reductoisomerase: AUC44_08555.
(9) (R)-2,3-Dihydroxy-3-methylpentanoate <=> (S)-3-Methyl-2-oxopentanoic acid. Reaction R05070. No gene is listed for this step.
(10) (S)-3-Methyl-2-oxopentanoic acid <=> L-Isoleucine. L-Isoleucine + 2-Oxoglutarate <=> (S)-3-Methyl-2-oxopentanoic acid + L-Glutamate (R02199, EC 2.6.1.42). Catalysed by branched-chain amino acid aminotransferase: AUC44_11405.

[Riboflavin biosynthesis, plants and bacteria, GTP => riboflavin/FMN/FAD (module M00125, partly present)]
(1) GTP <=> 2,5-Diamino-6-(5-phospho-D-ribosylamino)pyrimidin-4(3H)-one. GTP + 4 H2O <=> Formate + 2,5-Diamino-6-(5-phospho-D-ribosylamino)pyrimidin-4(3H)-one + 2 Orthophosphate (R00425, EC 3.5.4.25). Catalysed by 3,4-dihydroxy 2-butanone 4-phosphate synthase / GTP cyclohydrolase II: AUC44_14095.
(2) 2,5-Diamino-6-(5-phospho-D-ribosylamino)pyrimidin-4(3H)-one <=> 5-Amino-6-(5'-phosphoribosylamino)uracil. 2,5-Diamino-6-(5-phospho-D-ribosylamino)pyrimidin-4(3H)-one + H2O <=> 5-Amino-6-(5'-phosphoribosylamino)uracil + Ammonia (R03459, EC 3.5.4.26). Catalysed by diaminohydroxyphosphoribosylaminopyrimidine deaminase / 5-amino-6-(5-phosphoribosylamino)uracil reductase: AUC44_14105.
(3) 5-Amino-6-(5'-phosphoribosylamino)uracil <=> 5-Amino-6-(5'-phospho-D-ribitylamino)uracil. 5-Amino-6-(5'-phospho-D-ribitylamino)uracil + NADP+ <=> 5-Amino-6-(5'-phosphoribosylamino)uracil + NADPH + H+ (R03458, EC 1.1.1.193). Catalysed by diaminohydroxyphosphoribosylaminopyrimidine deaminase / 5-amino-6-(5-phosphoribosylamino)uracil reductase: AUC44_14105.
(4) 5-Amino-6-(5'-phospho-D-ribitylamino)uracil <=> 5-Amino-6-(1-D-ribitylamino)uracil. Reaction R07280. No gene is listed for this step.
(5) New starting compound: D-Ribulose 5-phosphate <=> L-3,4-Dihydroxybutan-2-one 4-phosphate. D-Ribulose 5-phosphate <=> L-3,4-Dihydroxybutan-2-one 4-phosphate + Formate (R07281, EC 4.1.99.12). Catalysed by 3,4-dihydroxy 2-butanone 4-phosphate synthase / GTP cyclohydrolase II: AUC44_14095.
(6) 5-Amino-6-(1-D-ribitylamino)uracil + L-3,4-Dihydroxybutan-2-one 4-phosphate <=> 6,7-Dimethyl-8-(D-ribityl)lumazine. 5-Amino-6-(1-D-ribitylamino)uracil + L-3,4-Dihydroxybutan-2-one 4-phosphate <=> 6,7-Dimethyl-8-(D-ribityl)lumazine + 2 H2O + Orthophosphate (R04457, EC 2.5.1.78). Catalysed by 6,7-dimethyl-8-ribityllumazine synthase: AUC44_14090.
(7) 6,7-Dimethyl-8-(D-ribityl)lumazine <=> Riboflavin. 2 6,7-Dimethyl-8-(D-ribityl)lumazine <=> Riboflavin + 5-Amino-6-(1-D-ribitylamino)uracil (R00066, EC 2.5.1.9). Catalysed by riboflavin synthase: AUC44_14100.
(8) Riboflavin <=> FMN. ATP + Riboflavin <=> ADP + FMN (R00549, EC 2.7.1.26). Catalysed by riboflavin kinase / FMN adenylyltransferase: AUC44_04235.
(9) FMN <=> FAD. ATP + FMN <=> Diphosphate + FAD (R00161, EC 2.7.7.2). Catalysed by riboflavin kinase / FMN adenylyltransferase: AUC44_04235.

[Siroheme biosynthesis, glutamyl-tRNA => siroheme (module M00846, partly present)]
(1) L-Glutamyl-tRNA(Glu) <=> (S)-4-Amino-5-oxopentanoate. Reaction R04109 (AUC44_03270), as in step 2 of module M00121.
(2) (S)-4-Amino-5-oxopentanoate <=> 5-Aminolevulinate. Reaction R02272 (AUC44_04945), as in step 3 of module M00121.
(3) 5-Aminolevulinate <=> Porphobilinogen. Reaction R00036 (AUC44_05765), as in step 4 of module M00121.
(4) Porphobilinogen <=> Hydroxymethylbilane. Reaction R00084 (AUC44_14855), as in step 5 of module M00121.
(5) Hydroxymethylbilane <=> Uroporphyrinogen III. Reaction R03165 (AUC44_03260), as in step 6 of module M00121.
(6) Uroporphyrinogen III <=> Precorrin 2. 2 S-Adenosyl-L-methionine + Uroporphyrinogen III <=> 2 S-Adenosyl-L-homocysteine + Precorrin 2 (R03194, EC 2.1.1.107). Catalysed by uroporphyrinogen III methyltransferase / synthase: AUC44_03260.
(7) Precorrin 2 <=> Sirohydrochlorin. Precorrin 2 + NAD+ <=> Sirohydrochlorin + NADH + H+ (R03947, EC 1.3.1.76). Catalysed by precorrin-2 dehydrogenase: AUC44_03265.
(8) Sirohydrochlorin <=> Siroheme. Reaction R02864. No gene is listed for this step.

[Photorespiration (module M00532, partly present)]
(1) D-Ribulose 1,5-bisphosphate <=> 2-Phosphoglycolate + 3-Phospho-D-glycerate. Reaction R03140. No gene is listed for this step.
(2) 2-Phosphoglycolate <=> Glycolate. Reaction R01334. No gene is listed for this step.
(3) Glycolate + Oxygen <=> Glyoxylate + Hydrogen peroxide (R00475, EC 1.1.3.15). Catalysed by glycolate dehydrogenase FAD-linked subunit: AUC44_06315; glycolate dehydrogenase iron-sulfur subunit: AUC44_06310.
(4) Hydrogen peroxide <=> Oxygen. 2 Hydrogen peroxide <=> Oxygen + 2 H2O (R00009, EC 1.11.1.6). Catalysed by catalase: AUC44_03675.
(5) From the product of step 3: Glyoxylate + L-Glutamate <=> 2-Oxoglutarate + Glycine. Glycine + 2-Oxoglutarate <=> Glyoxylate + L-Glutamate (R00372, EC 2.6.1.44, 2.6.1.-). Catalysed by alanine-glyoxylate transaminase / serine-glyoxylate transaminase / serine-pyruvate transaminase: AUC44_07880; 2-aminoadipate transaminase: AUC44_01700.
* Alternative to step 5: Glyoxylate => Glycine. L-Alanine + Glyoxylate <=> Pyruvate + Glycine (R00369, EC 2.6.1.44, 2.6.1.-). Catalysed by alanine-glyoxylate transaminase / serine-glyoxylate transaminase / serine-pyruvate transaminase: AUC44_07880; 2-aminoadipate transaminase: AUC44_01700.
(6) Glycine <=> L-Serine. 5,10-Methylenetetrahydrofolate + Glycine + H2O <=> Tetrahydrofolate + L-Serine (R00945, EC 2.1.2.1). Catalysed by glycine hydroxymethyltransferase: glyA (AUC44_02450).
(7) L-Serine + Glyoxylate <=> Hydroxypyruvate + Glycine (R00588, EC 2.6.1.45). Catalysed by alanine-glyoxylate transaminase / serine-glyoxylate transaminase / serine-pyruvate transaminase: AUC44_07880.
(8) Hydroxypyruvate <=> D-Glycerate. Reaction R01388 or R01392. No gene is listed for this step.
(9) D-Glycerate <=> 3-Phospho-D-glycerate. Reaction R01514. No gene is listed for this step.
(10) From the product of step 7: Glycine <=> Ammonia. Glycine + Tetrahydrofolate + NAD+ <=> 5,10-Methylenetetrahydrofolate + Ammonia + CO2 + NADH + H+ (R01221, EC 1.4.1.27). Catalysed by glycine cleavage system P protein (glycine dehydrogenase): AUC44_12070; dihydrolipoyl dehydrogenase: AUC44_14960, AUC44_15135; glycine cleavage system T protein (aminomethyltransferase): AUC44_12060; glycine cleavage system H protein: AUC44_12065.

[Ornithine-ammonia cycle (module M00978, partly present)]
(1) Ammonia <=> L-Glutamine. ATP + L-Glutamate + Ammonia <=> ADP + Orthophosphate + L-Glutamine (R00253, EC 6.3.1.2). Catalysed by glutamine synthetase: AUC44_05715, AUC44_05720.
(2) L-Glutamine <=> Carbamoyl phosphate. 2 ATP + L-Glutamine + HCO3- + H2O <=> 2 ADP + Orthophosphate + L-Glutamate + Carbamoyl phosphate (R00575, EC 6.3.5.5). Catalysed by carbamoyl-phosphate synthase small subunit: AUC44_00870.
(3) Carbamoyl phosphate <=> L-Citrulline. Carbamoyl phosphate + L-Ornithine <=> Orthophosphate + L-Citrulline (R01398, EC 2.1.3.3). Catalysed by ornithine carbamoyltransferase: AUC44_11475.
(4) L-Citrulline <=> N-(L-Arginino)succinate. ATP + L-Citrulline + L-Aspartate <=> AMP + Diphosphate + N-(L-Arginino)succinate (R01954, EC 6.3.4.5). Catalysed by argininosuccinate synthase: AUC44_00820.
(5) N-(L-Arginino)succinate <=> L-Arginine. N-(L-Arginino)succinate <=> Fumarate + L-Arginine (R01086, EC 4.3.2.1). Catalysed by argininosuccinate lyase: AUC44_00845.
(6) L-Arginine <=> CO2 + Ammonia. Reaction R13308. No gene is listed for this step.

[Pantothenate biosynthesis, valine/L-aspartate => pantothenate (module M00119, partly present)]
(1) L-Valine <=> 3-Methyl-2-oxobutanoic acid. Reaction R01214 (AUC44_11405), as in step 5 of module M00019.
(2) 3-Methyl-2-oxobutanoic acid <=> 2-Dehydropantoate. 5,10-Methylenetetrahydrofolate + 3-Methyl-2-oxobutanoic acid + H2O <=> Tetrahydrofolate + 2-Dehydropantoate (R01226, EC 2.1.2.11). Catalysed by 3-methyl-2-oxobutanoate hydroxymethyltransferase: AUC44_14645.
(3) 2-Dehydropantoate <=> (R)-Pantoate. Reaction R02472. No gene is listed for this step.
(4) New starting compound: L-Aspartate <=> beta-Alanine. L-Aspartate <=> beta-Alanine + CO2 (R00489, EC 4.1.1.11). Catalysed by aspartate 1-decarboxylase: AUC44_10540.
(5) (R)-Pantoate + beta-Alanine <=> Pantothenate. ATP + (R)-Pantoate + beta-Alanine <=> AMP + Diphosphate + Pantothenate (R02473, EC 6.3.2.1). Catalysed by pantoate--beta-alanine ligase: AUC44_07285.

[Leucine biosynthesis, 2-oxoisovalerate => 2-oxoisocaproate (module M00432, partly present)]
(1) 3-Methyl-2-oxobutanoic acid + Acetyl-CoA <=> alpha-Isopropylmalate. alpha-Isopropylmalate + CoA <=> Acetyl-CoA + 3-Methyl-2-oxobutanoic acid + H2O (R01213, EC 2.3.3.13). Catalysed by 2-isopropylmalate synthase: AUC44_07090.
(2) alpha-Isopropylmalate <=> (2R,3S)-3-Isopropylmalate. alpha-Isopropylmalate <=> 2-Isopropylmaleate + H2O (R03968, EC 4.2.1.33). Catalysed by 3-isopropylmalate/(R)-2-methylmalate dehydratase small subunit: AUC44_06220. Then: (2R,3S)-3-Isopropylmalate <=> 2-Isopropylmaleate + H2O (R04001, EC 4.2.1.33). Catalysed by 3-isopropylmalate/(R)-2-methylmalate dehydratase small subunit: AUC44_06220.
(3) (2R,3S)-3-Isopropylmalate => 4-Methyl-2-oxopentanoate. (2R,3S)-3-Isopropylmalate + NAD+ <=> (2S)-2-Isopropyl-3-oxosuccinate + NADH + H+ (R04426, EC 1.1.1.85). Catalysed by 3-isopropylmalate dehydrogenase: AUC44_06225. Then: 4-Methyl-2-oxopentanoate + CO2 <=> (2S)-2-Isopropyl-3-oxosuccinate (R01652). Non-enzymatic.

[dTDP-L-Rha biosynthesis, Glc-1P => dTDP-L-Rha (module M00793, partly present)]
(1) D-Glucose 1-phosphate <=> dTDP-glucose. dTTP + D-Glucose 1-phosphate <=> Diphosphate + dTDP-glucose (R02328, EC 2.7.7.24). Catalysed by glucose-1-phosphate thymidylyltransferase: AUC44_13690, AUC44_14990, AUC44_15020.
(2) dTDP-glucose <=> dTDP-4-oxo-6-deoxy-D-glucose. Reaction R06513. No gene is listed for this step.
(3) dTDP-4-oxo-6-deoxy-D-glucose <=> dTDP-4-dehydro-beta-L-rhamnose (R06514, EC 5.1.3.13). Catalysed by dTDP-4-dehydrorhamnose 3,5-epimerase: AUC44_14985.
(4) dTDP-4-dehydro-beta-L-rhamnose <=> dTDP-L-rhamnose. dTDP-L-rhamnose + NADP+ <=> dTDP-4-dehydro-beta-L-rhamnose + NADPH + H+ (R02777, EC 1.1.1.133). Catalysed by dTDP-4-dehydrorhamnose reductase: AUC44_14980.

[Zeaxanthin biosynthesis, lycopene => beta-carotene => zeaxanthin (module M01045, partly present)]
(1) Lycopene <=> gamma-Carotene (R05341, EC 5.5.1.19). Catalysed by lycopene beta-cyclase: AUC44_13880.
(2) gamma-Carotene <=> beta-Carotene (R03824, EC 5.5.1.19). Catalysed by lycopene beta-cyclase: AUC44_13880.
(3) beta-Carotene <=> beta-Cryptoxanthin. Reaction R07558. No gene is listed for this step.
(4) beta-Cryptoxanthin <=> Zeaxanthin. Reaction R07559. No gene is listed for this step.

[Further reactions]
* 3-Oxo-OPC8-CoA <=> OPC6-CoA. OPC6-CoA + Acetyl-CoA <=> CoA + 3-Oxo-OPC8-CoA (R07891, EC 2.3.1.16). Catalysed by acetyl-CoA acyltransferase: AUC44_10080, AUC44_11230.
* 3-Oxo-OPC6-CoA <=> OPC4-CoA. OPC4-CoA + Acetyl-CoA <=> CoA + 3-Oxo-OPC6-CoA (R07895, EC 2.3.1.16). Catalysed by acetyl-CoA acyltransferase: AUC44_10080, AUC44_11230.
* 3-Oxo-OPC4-CoA <=> (+)-7-Isojasmonic acid CoA. (+)-7-Isojasmonic acid CoA + Acetyl-CoA <=> CoA + 3-Oxo-OPC4-CoA (R07899, EC 2.3.1.16). Catalysed by acetyl-CoA acyltransferase: AUC44_10080, AUC44_11230.
* Acetyl-CoA <=> Acetoacetyl-CoA. 2 Acetyl-CoA <=> CoA + Acetoacetyl-CoA (R00238, EC 2.3.1.16, 2.3.1.9). Catalysed by acetyl-CoA C-acetyltransferase: AUC44_04045, AUC44_09365, AUC44_10080; acetyl-CoA acyltransferase: AUC44_10080, AUC44_11230.
* trans-Anhydromevalonate 5-phosphate <=> Isopentenyl phosphate. trans-Anhydromevalonate 5-phosphate <=> Isopentenyl phosphate + CO2 (R12895, EC 4.1.1.126). Catalysed by flavin prenyltransferase: AUC44_15560.
* (1R,6R)-6-Hydroxy-2-succinylcyclohexa-2,4-diene-1-carboxylate <=> 2-Succinylbenzoate. 2-Succinylbenzoate + H2O <=> (1R,6R)-6-Hydroxy-2-succinylcyclohexa-2,4-diene-1-carboxylate (R04031, EC 4.2.1.113). Catalysed by o-succinylbenzoate synthase: AUC44_02640.
* 1,4-Dihydroxy-2-naphthoyl-CoA <=> 1,4-Dihydroxy-2-naphthoate. 1,4-Dihydroxy-2-naphthoyl-CoA + H2O <=> 1,4-Dihydroxy-2-naphthoate + CoA (R07262, EC 3.1.2.28). Catalysed by 1,4-dihydroxy-2-naphthoyl-CoA hydrolase: AUC44_00160.
* Demethylmenaquinol <=> Menaquinol. Demethylmenaquinol + S-Adenosyl-L-methionine <=> Menaquinol + S-Adenosyl-L-homocysteine (R09736, EC 2.1.1.163). Catalysed by demethylmenaquinone methyltransferase / 2-methoxy-6-polyprenyl-1,4-benzoquinol methylase: AUC44_00920.
* 4-Hydroxybenzoate + all-trans-Polyprenyl diphosphate <=> 4-Hydroxy-3-polyprenylbenzoate. all-trans-Polyprenyl diphosphate + 4-Hydroxybenzoate <=> 4-Hydroxy-3-polyprenylbenzoate + Diphosphate (R05000, EC 2.5.1.39). Catalysed by 4-hydroxybenzoate polyprenyltransferase: AUC44_00650.
* 4-Hydroxy-3-polyprenylbenzoate <=> 2-Polyprenylphenol. 2-Polyprenylphenol + CO2 <=> 4-Hydroxy-3-polyprenylbenzoate (R04985, EC 4.1.1.98). Catalysed by 4-hydroxy-3-polyprenylbenzoate decarboxylase: AUC44_00605; flavin prenyltransferase: AUC44_15560.
* 2-Methoxy-6-all-trans-polyprenyl-1,4-benzoquinol <=> 5-Methoxy-2-methyl-3-(all-trans-polyprenyl)benzene-1,4-diol. S-Adenosyl-L-methionine + 2-Methoxy-6-all-trans-polyprenyl-1,4-benzoquinol <=> S-Adenosyl-L-homocysteine + 5-Methoxy-2-methyl-3-(all-trans-polyprenyl)benzene-1,4-diol (R09737, EC 2.1.1.201). Catalysed by demethylmenaquinone methyltransferase / 2-methoxy-6-polyprenyl-1,4-benzoquinol methylase: AUC44_00920.
* D-Mannose 1-phosphate <=> GDP-mannose. GTP + D-Mannose 1-phosphate <=> Diphosphate + GDP-mannose (R00885, EC 2.7.7.13). Catalysed by mannose-1-phosphate guanylyltransferase: AUC44_15015.
* Anthraniloyl-CoA <=> 2-Methylquinolin-4-ol. Anthraniloyl-CoA + 2 Malonyl-CoA <=> 2-Methylquinolin-4-ol + 3 CO2 + 3 CoA (R12049, EC 2.3.1.-). Catalysed by acyl carrier protein: AUC44_12405.
* Indoleglycerol phosphate <=> Indole. Indoleglycerol phosphate <=> Indole + D-Glyceraldehyde 3-phosphate (R02340, EC 4.2.1.20). Catalysed by tryptophan synthase alpha chain: AUC44_07970; tryptophan synthase beta chain: AUC44_07975.
* L-Methionine <=> S-Adenosyl-L-methionine. Orthophosphate + Diphosphate + S-Adenosyl-L-methionine <=> ATP + L-Methionine + H2O (R00177, EC 2.5.1.6). Catalysed by S-adenosylmethionine synthetase: AUC44_15380.
* meso-2,6-Diaminoheptanedioate <=> L-Lysine. meso-2,6-Diaminoheptanedioate <=> L-Lysine + CO2 (R00451, EC 4.1.1.20). Catalysed by diaminopimelate decarboxylase: AUC44_10965.
* Acetyl-CoA + Oxaloacetate <=> Citrate. Citrate + CoA <=> Acetyl-CoA + H2O + Oxaloacetate (R00351, EC 2.3.3.1, 2.3.3.3, 2.3.3.5). Catalysed by citrate synthase: AUC44_00420; 2-methylcitrate synthase: AUC44_03855; citrate (Re)-synthase: AUC44_00415.
* (S)-Malate <=> Oxaloacetate. (S)-Malate + NAD+ <=> Oxaloacetate + NADH + H+ (R00342, EC 1.1.1.37). Catalysed by malate dehydrogenase: AUC44_03110.
* Chorismate <=> Prephenate (R01715, EC 5.4.99.5). Catalysed by 3-deoxy-7-phosphoheptulonate synthase / chorismate mutase: AUC44_04185.
* Prephenate <=> Phenylpyruvate. Prephenate <=> Phenylpyruvate + H2O + CO2 (R01373, EC 4.2.1.51). Catalysed by prephenate dehydratase: AUC44_08030.
* Phenylpyruvate <=> L-Phenylalanine. L-Phenylalanine + 2-Oxoglutarate <=> Phenylpyruvate + L-Glutamate (R00694, EC 2.6.1.1, 2.6.1.9). Catalysed by aspartate aminotransferase: AUC44_09660; aspartate aminotransferase: AUC44_03910; histidinol-phosphate aminotransferase: AUC44_03505.
* L-Arogenate <=> L-Phenylalanine. L-Arogenate <=> L-Phenylalanine + H2O + CO2 (R00691, EC 4.2.1.51). Catalysed by prephenate dehydratase: AUC44_08030.
* O-Acetyl-L-serine + Hydrogen sulfide <=> L-Cysteine. O-Acetyl-L-serine + Hydrogen sulfide <=> L-Cysteine + Acetate (R00897, EC 2.5.1.47). Catalysed by cysteine synthase: AUC44_10695.
* trans,trans-Farnesyl diphosphate <=> all-trans-Octaprenyl diphosphate. trans,trans-Farnesyl diphosphate + 5 Isopentenyl diphosphate <=> all-trans-Octaprenyl diphosphate + 5 Diphosphate (R09248, EC 2.5.1.90). Catalysed by octaprenyl-diphosphate synthase: AUC44_01765.
* Acyl-carrier protein + Malonyl-CoA <=> Malonyl-[acyl-carrier protein]. Malonyl-CoA + Acyl-carrier protein <=> CoA + Malonyl-[acyl-carrier protein] (R01626, EC 2.3.1.39). Catalysed by [acyl-carrier-protein] S-malonyltransferase: AUC44_12390.
* Acetyl-CoA <=> Malonyl-CoA. ATP + Acetyl-CoA + HCO3- <=> ADP + Orthophosphate + Malonyl-CoA (R00742, EC 6.4.1.2). Catalysed by acetyl-CoA carboxylase, biotin carboxylase subunit: AUC44_13230; acetyl-CoA carboxylase carboxyl transferase subunit alpha: AUC44_14790; acetyl-CoA carboxylase carboxyl transferase subunit beta: AUC44_14795; acetyl-CoA carboxylase biotin carboxyl carrier protein: AUC44_13225.
* Acetaldehyde <=> Acetate. Acetaldehyde + NAD+ + H2O <=> Acetate + NADH + H+ (R00710, EC 1.2.1.3). Catalysed by aldehyde dehydrogenase (NAD+): AUC44_14275.
* Acetate <=> Acetyl-CoA. ATP + Acetate + CoA <=> AMP + Diphosphate + Acetyl-CoA (R00235, EC 6.2.1.1). Catalysed by acetyl-CoA synthetase: AUC44_03350, AUC44_13245, AUC44_15235.
* Propanoyl-CoA + Acetyl-CoA <=> 2-Methylacetoacetyl-CoA. Propanoyl-CoA + Acetyl-CoA <=> CoA + 2-Methylacetoacetyl-CoA (R00927, EC 2.3.1.16). Catalysed by acetyl-CoA acyltransferase: AUC44_10080, AUC44_11230.
* cis-beta-D-Glucosyl-2-hydroxycinnamate <=> cis-2-Hydroxycinnamate. cis-beta-D-Glucosyl-2-hydroxycinnamate + H2O <=> cis-2-Hydroxycinnamate + D-Glucose (R04998, EC 3.2.1.21). Catalysed by beta-glucosidase: AUC44_01295; beta-glucosidase: AUC44_01310, AUC44_14860.
